# Pyruvate metabolism - Thauera sp. JM12B12
KEGG pathway thaj00620
Organism: Thauera sp. JM12B12 (Prokaryotes > Bacteria > Betaproteobacteria > Thauera)
Projected from a reference pathway through KEGG orthologs, so not all of it need apply to this organism.
Only part of this genome's gene assignments is listed here.
Class: Metabolism > Carbohydrate metabolism

Reactions
* Pyruvate + Thiamin diphosphate => 2-(alpha-Hydroxyethyl)thiamine diphosphate. Pyruvate + Thiamin diphosphate <=> 2-(alpha-Hydroxyethyl)thiamine diphosphate + CO2 (R00014, EC 1.2.4.1). Catalysed by pyruvate dehydrogenase E1 component: aceE (AAG895_06150).
* 2-(alpha-Hydroxyethyl)thiamine diphosphate + Enzyme N6-(lipoyl)lysine <=> [Dihydrolipoyllysine-residue acetyltransferase] S-acetyldihydrolipoyllysine + Thiamin diphosphate (R03270, EC 1.2.4.1). Catalysed by pyruvate dehydrogenase E1 component: aceE.
* Enzyme N6-(dihydrolipoyl)lysine <=> Enzyme N6-(lipoyl)lysine. Enzyme N6-(dihydrolipoyl)lysine + NAD+ <=> Enzyme N6-(lipoyl)lysine + NADH + H+ (R07618, EC 1.8.1.4). Catalysed by dihydrolipoyl dehydrogenase: lpdA (AAG895_06140), lpdA (AAG895_07925), lpdA (AAG895_11735).
* Phosphoenolpyruvate => Pyruvate. ATP + Pyruvate <=> ADP + Phosphoenolpyruvate (R00200, EC 2.7.1.40). Catalysed by pyruvate kinase: pyk (AAG895_05580), pyk (AAG895_14320).
* Acetyl-CoA => Malonyl-CoA. ATP + Acetyl-CoA + HCO3- <=> ADP + Orthophosphate + Malonyl-CoA (R00742, EC 6.4.1.2). Catalysed by acetyl-CoA carboxylase, biotin carboxylase subunit: accC (AAG895_15570); acetyl-CoA carboxylase carboxyl transferase subunit beta: accD (AAG895_06645).
* Phosphoenolpyruvate => Pyruvate. Nucleoside triphosphate + Pyruvate <=> NDP + Phosphoenolpyruvate (R02320, EC 2.7.1.40). Catalysed by pyruvate kinase: pyk.
* Acetaldehyde <=> Acetate. Acetaldehyde + NADP+ + H2O <=> Acetate + NADPH + H+ (R00711, EC 1.2.1.-). Catalysed by aldehyde dehydrogenase: adh (AAG895_13335).
* (R)-S-Lactoylglutathione <=> Methylglyoxal. (R)-S-Lactoylglutathione <=> Glutathione + Methylglyoxal (R02530, EC 4.4.1.5). Catalysed by lactoylglutathione lyase: gloA (AAG895_14945).
